Fructose and mannose metabolism in Sulfuritalea hydrogenivorans sk43H
Subsystem of KBase model GCF_000828635.1, a genome-scale metabolic model of Sulfuritalea hydrogenivorans sk43H. It holds 6 reactions and 6 genes.
The model file names no subsystems; reactions are grouped by the subsystem or pathway that their identifiers have in BiGG, VMH, KEGG or MetaCyc, so a group may be only a fragment of its pathway.

1. ATP:D-fructose-1-phosphate 6-phosphotransferase (rxn01492_c0), EC 2.7.1.56
   ATP + D-fructose-1-phosphate <-> ADP + H+ + D-fructose-1,6-bisphosphate  (cytosol)
   Genes: SUTH_RS10785

2. D-Fructose 1-phosphate D-glyceraldehyde-3-phosphate-lyase (rxn01870_c0), EC 4.1.2.13
   D-fructose-1-phosphate <-> Glycerone-phosphate + D-Glyceraldehyde  (cytosol)
   Genes: SUTH_RS03815

3. GDP-L-fucose:NADP+ 4-oxidoreductase (3,5-epimerizing) (rxn03962_c0), EC 1.1.1.271
   NADP + GDP-L-fucose <-> NADPH + H+ + GDP-4-dehydro-D-rhamnose  (cytosol)
   Genes: SUTH_RS16870

4. D-Mannose 6-phosphate 1,6-phosphomutase (rxn01329_c0), EC 5.4.2.8
   D-mannose-6-phosphate <-> D-Mannose1-phosphate  (cytosol)
   Genes: SUTH_RS04025

5. GDP:D-mannose-1-phosphate guanylyltransferase (rxn00640_c0), EC 2.7.7.22
   GDP + D-Mannose1-phosphate <-> Phosphate + GDP-mannose  (cytosol)
   Genes: SUTH_RS16880

6. GDP-mannose 4,6-hydro-lyase (GDP-4-dehydro-6-deoxy-D-mannose-forming) (rxn00642_c0), EC 4.2.1.47
   GDP-mannose -> H2O + GDP-4-dehydro-D-rhamnose  (cytosol)
   Genes: SUTH_RS16875

Genes: SUTH_RS16875, SUTH_RS10785, SUTH_RS03815, SUTH_RS16880, SUTH_RS16870, SUTH_RS04025